632.0 (lanl/friendlyNets): Biotin metabolism
Organism: Yersinia pestis
8 reactions and 7 genes.
The model file names no subsystems; reactions are grouped by the subsystem or pathway that their identifiers have in BiGG, VMH, KEGG or MetaCyc, so a group may be only a fragment of its pathway.

- NADPH + H+ + d-biotin d-sulfoxide <-> H2O + NADP + BIOT in the cytosol. Biotin sulfoxide reductase, encoded by AJJ40830.1 or AJJ40830.1.
- BIOT + ATP -> PPi + Biotinyl-5-AMP in the cytosol. Biotin:CoA ligase (AMP-forming) (EC 6.2.1.11, 6.3.4.10, 6.3.4.11), encoded by AJJ41732.1.
- Biotinyl-5-AMP + Apo-[carboxylase] <-> AMP + H+ + Holo-[carboxylase] in the cytosol. Biotinyl-5'-AMP:apo-[carboxylase] ligase (AMP-forming) (EC 6.3.4.10, 6.3.4.11, 6.3.4.15), encoded by AJJ41732.1.
- Pimeloyl-CoA + L-Alanine + H+ -> CoA + CO2 + 8-Amino-7-oxononanoate in the cytosol. 6-Carboxyhexanoyl-CoA:L-alanine C-carboxyhexanoyltransferase (decarboxylating) (EC 2.3.1.47), encoded by AJJ40716.1.
- 8-Amino-7-oxononanoate + S-Adenosyl-L-methionine <-> 7-8-Diaminononanoate + S-Adenosyl-4-methylthio-2-oxobutanoate in the cytosol. S-Adenosyl-L-methionine:8-amino-7-oxononanoate aminotransferase (EC 2.6.1.62), encoded by AJJ38509.1.
- ATP + CO2 + 7-8-Diaminononanoate -> Dethiobiotin + ADP + Phosphate + 3 H+ in the cytosol. 7,8-Diaminononanoate:carbon-dioxide cyclo-ligase (EC 6.3.3.3), encoded by AJJ40208.1 or AJJ39578.1.
- O-[S-(6-methoxycarbonylhexanoyl)pantetheine-4'-phosphoryl]-L-serine(1-) residue + H2O <-> Methanol + 7-Hydroxy-7-oxoheptanoyl-[acyl-carrier protein] in the cytosol. pimelyl-[acyl-carrier protein] methyl ester hydrolase (EC 3.1.1.85), encoded by AJJ41533.1.
- L-Alanine + H+ + 7-Hydroxy-7-oxoheptanoyl-[acyl-carrier protein] -> CO2 + 8-Amino-7-oxononanoate + ACP in the cytosol. RXN-11484 (EC 2.3.1.47), encoded by AJJ40716.1.

Genes: AJJ41732.1, AJJ38509.1, AJJ40208.1, AJJ39578.1, AJJ40830.1, AJJ40716.1, AJJ41533.1